Path2Models BMID000000142772: Synthesis and degradation of ketone bodies
Organism: Pseudomonas stutzeri RCH2
4 reactions and 9 genes.
The model assigns no subsystems; reactions are grouped by the KEGG pathway of their KEGG reaction, so a group may be only a fragment of its pathway. Arrows are two-way because the pipeline did not curate directions.

1. (R)-3-Hydroxybutanoate:NAD+ oxidoreductase (MNXR943_i), EC 1.1.1.30
   (R)-3-hydroxybutanoate + NAD(+) ⇌ H(+) + NADH(2-) + acetoacetate  (intracellular)
   Genes: Psest_3522

2. (S)-3-hydroxy-3-methylglutaryl-CoA acetoacetate-lyase (acetyl-CoA-forming) (MNXR2984_i), EC 4.1.3.4
   acetoacetate + acetyl-CoA(4-) ⇌ (3S)-3-hydroxy-3-methylglutaryl-CoA(5-)  (intracellular)
   Genes: Psest_1079 or Psest_2661

3. succinyl-CoA:acetoacetate CoA-transferase (MNXR3946_i), EC 2.8.3.5
   acetoacetate + succinyl-CoA(5-) ⇌ acetoacetyl-CoA(4-) + succinate(2-)  (intracellular)
   Genes: Psest_1077 or Psest_1078

4. Acetyl-CoA:acetyl-CoA C-acetyltransferase (MNXR341_i), EC 2.3.1.16, 2.3.1.9
   CoA + acetoacetyl-CoA(4-) ⇌ 2 acetyl-CoA(4-)  (intracellular)
   Genes: Psest_1076 or Psest_1829 or Psest_2446 or Psest_2476